A KEGG organism pathway
Organism: Pseudomonas putida DLL-E4 (Prokaryotes > Bacteria > other Gammaproteobacteria > Pseudomonas) (part 2 of 3)
Derived from the reference map by orthology, which does not show that the pathway is active here.

Reaction sequence 15 (genes listed for only part of it):
3) 3-(Methylthio)propanoyl-CoA <=> 3-(Methylthio)acryloyl-CoA. 3-(Methylthio)propanoyl-CoA + Acceptor <=> 3-(Methylthio)acryloyl-CoA + Reduced acceptor (R11130, EC 1.3.99.41). Catalysed by 3-(methylsulfanyl)propanoyl-CoA dehydrogenase: DW66_0378, DW66_0380, DW66_2873, DW66_3318.
4) 3-(Methylthio)acryloyl-CoA <=> Methanethiol + Acetaldehyde. Reaction R10936. No gene is listed for this step.

Further reactions:
Acetyl-CoA <=> Malonyl-CoA. ATP + Acetyl-CoA + HCO3- <=> ADP + Orthophosphate + Malonyl-CoA (R00742, EC 6.4.1.2). Catalysed by acetyl-CoA carboxylase, biotin carboxylase subunit: DW66_0573; acetyl-CoA carboxylase carboxyl transferase subunit alpha: DW66_1153, DW66_1487; acetyl-CoA carboxylase carboxyl transferase subunit beta: DW66_1872; acetyl-CoA carboxylase biotin carboxyl carrier protein: DW66_0574.
3-Hydroxypropionyl-CoA <=> Propenoyl-CoA. 3-Hydroxypropionyl-CoA <=> Propenoyl-CoA + H2O (R03045, EC 4.2.1.17). Catalysed by enoyl-CoA hydratase: DW66_2077, DW66_2945; 3-hydroxyacyl-CoA dehydrogenase / enoyl-CoA hydratase / 3-hydroxybutyryl-CoA epimerase / enoyl-CoA isomerase: DW66_1992.
Propenoyl-CoA <=> Propanoyl-CoA. Propanoyl-CoA + NADP+ <=> Propenoyl-CoA + NADPH + H+ (R00919, EC 1.3.1.-). Catalysed by acrylyl-CoA reductase (NADPH): DW66_2653.
2-Hydroxymuconate <=> gamma-Oxalocrotonate (R03966, EC 5.3.2.6). Catalysed by 4-oxalocrotonate tautomerase: DW66_3394.
2-Hydroxy-5-methyl-cis,cis-muconate <=> 2-Oxo-5-methyl-cis-muconate (R05389, EC 5.3.2.6). Catalysed by 4-oxalocrotonate tautomerase: DW66_3394.
(R)-3-Hydroxybutanoyl-CoA <=> Crotonoyl-CoA. (R)-3-Hydroxybutanoyl-CoA <=> Crotonoyl-CoA + H2O (R03027, EC 4.2.1.55). Catalysed by 3-hydroxybutyryl-CoA dehydratase: DW66_4336.
Oxaloacetate + Acetyl-CoA <=> Citrate. Citrate + CoA <=> Acetyl-CoA + H2O + Oxaloacetate (R00351, EC 2.3.3.1, 2.3.3.5). Catalysed by citrate synthase: DW66_4038; 2-methylcitrate synthase: DW66_2168.
Isocitrate <=> Oxalosuccinate. Isocitrate + NADP+ <=> Oxalosuccinate + NADPH + H+ (R01899, EC 1.1.1.42). Catalysed by isocitrate dehydrogenase: DW66_3868, DW66_3869.
Oxalosuccinate <=> 2-Oxoglutarate. Oxalosuccinate <=> 2-Oxoglutarate + CO2 (R00268, EC 1.1.1.42). Catalysed by isocitrate dehydrogenase: DW66_3868, DW66_3869.
2-Oxoglutarate <=> L-Glutamate. L-Glutamate + NADP+ + H2O <=> 2-Oxoglutarate + Ammonia + NADPH + H+ (R00248, EC 1.4.1.13, 1.4.1.4). Catalysed by glutamate dehydrogenase (NADP+): DW66_0679; glutamate synthase (NADPH) large chain: DW66_5313; glutamate synthase (NADPH) small chain: DW66_5312.
Acetyl phosphate <=> Acetyl-CoA. Acetyl-CoA + Orthophosphate <=> CoA + Acetyl phosphate (R00230, EC 2.3.1.8). Catalysed by phosphate acetyltransferase: DW66_0792.
Acetate <=> Acetyl-CoA. ATP + Acetate + CoA <=> AMP + Diphosphate + Acetyl-CoA (R00235, EC 6.2.1.1). Catalysed by acetyl-CoA synthetase: DW66_2073, DW66_4268, DW66_4939.
10-Formyltetrahydrofolate <=> 5,10-Methenyltetrahydrofolate. 5,10-Methenyltetrahydrofolate + H2O <=> 10-Formyltetrahydrofolate + H+ (R01655, EC 3.5.4.9). Catalysed by methylenetetrahydrofolate dehydrogenase (NADP+) / methenyltetrahydrofolate cyclohydrolase: DW66_2129, DW66_3691.
5,10-Methenyltetrahydrofolate <=> 5,10-Methylenetetrahydrofolate. 5,10-Methylenetetrahydrofolate + NADP+ <=> 5,10-Methenyltetrahydrofolate + NADPH (R01220, EC 1.5.1.5). Catalysed by methylenetetrahydrofolate dehydrogenase (NADP+) / methenyltetrahydrofolate cyclohydrolase: DW66_2129, DW66_3691.
5,10-Methylenetetrahydrofolate <=> 5-Methyltetrahydrofolate. 5-Methyltetrahydrofolate + NAD+ <=> 5,10-Methylenetetrahydrofolate + NADH + H+ (R07168, EC 1.5.1.54). Catalysed by methylenetetrahydrofolate reductase (NADH): DW66_4859, DW66_5210.
6-Hydroxy-3-succinoylpyridine <=> 2,5-Dihydroxypyridine + Succinate semialdehyde. 6-Hydroxy-3-succinoylpyridine + 2 NADH + 2 H+ + Oxygen <=> 2,5-Dihydroxypyridine + Succinate semialdehyde + 2 NAD+ + H2O (R09472, EC 1.14.13.163). Catalysed by 6-hydroxy-3-succinoylpyridine 3-monooxygenase: DW66_0394.
5-Aminopentanal <=> 5-Aminopentanoate. 5-Aminopentanal + NAD+ + H2O <=> 5-Aminopentanoate + NADH + H+ (R12215, EC 1.2.1.19). Catalysed by aminobutyraldehyde dehydrogenase: DW66_1080, DW66_1414.
Naphthalene <=> cis-1,2-Dihydronaphthalene-1,2-diol. Naphthalene + Oxygen + NADH + H+ <=> cis-1,2-Dihydronaphthalene-1,2-diol + NAD+ (R02968, EC 1.14.12.12). Catalysed by naphthalene 1,2-dioxygenase ferredoxin component: DW66_2865.
(2R)-3-Sulfolactate <=> 3-Sulfopyruvate. (2R)-3-Sulfolactate + NAD+ <=> 3-Sulfopyruvate + NADH + H+ (R07136, EC 1.1.1.37). Catalysed by malate dehydrogenase: DW66_0662.
5-Carboxymethyl-2-hydroxymuconate <=> 5-Carboxy-2-oxohept-3-enedioate (R04379, EC 5.3.3.10). Catalysed by 5-carboxymethyl-2-hydroxymuconate isomerase: DW66_4391.
2-Hydroxycyclohexane-1-carbonyl-CoA <=> 2-Oxocyclohexane-1-carbonyl-CoA. 2-Hydroxycyclohexane-1-carbonyl-CoA + NAD+ <=> 2-Oxocyclohexane-1-carbonyl-CoA + NADH + H+ (R05582, EC 1.1.1.-). Catalysed by 2-hydroxycyclohexanecarboxyl-CoA dehydrogenase: DW66_2651.
3-Oxopropanoate <=> Acetyl-CoA. 3-Oxopropanoate + CoA + NAD+ <=> Acetyl-CoA + CO2 + NADH + H+ (R00705, EC 1.2.1.18, 1.2.1.27). Catalysed by malonate-semialdehyde dehydrogenase (acetylating) / methylmalonate-semialdehyde dehydrogenase: DW66_0614, DW66_2666, DW66_4900.
3-Oxopropanoate <=> Acetyl-CoA. 3-Oxopropanoate + CoA + NADP+ <=> Acetyl-CoA + CO2 + NADPH + H+ (R00706, EC 1.2.1.18). Catalysed by malonate-semialdehyde dehydrogenase (acetylating) / methylmalonate-semialdehyde dehydrogenase: DW66_0614, DW66_2666, DW66_4900.
Oxaloacetate <=> Phosphoenolpyruvate. ATP + Oxaloacetate <=> ADP + Phosphoenolpyruvate + CO2 (R00341, EC 4.1.1.49). Catalysed by phosphoenolpyruvate carboxykinase (ATP): DW66_0257.
(S)-Malate <=> Pyruvate + CO2. (S)-Malate + NADP+ <=> Pyruvate + CO2 + NADPH + H+ (R00216, EC 1.1.1.40). Catalysed by malate dehydrogenase (oxaloacetate-decarboxylating)(NADP+): DW66_5322.
Nitrite <=> Ammonia. Ammonia + 3 NAD+ + 2 H2O <=> Nitrite + 3 NADH + 3 H+ (R00787, EC 1.7.1.15). Catalysed by nitrite reductase (NADH) large subunit: DW66_1280, DW66_1640; nitrite reductase (NADH) small subunit: DW66_1281, DW66_1641.
Thiosulfate <=> Tetrathionate. 2 Thiosulfate + 2 Ferricytochrome c <=> Tetrathionate + 2 Ferrocytochrome c (R00029, EC 1.8.2.2). Catalysed by thiosulfate dehydrogenase: DW66_3733.
Thiosulfate <=> Sulfate. Thiosulfate + 5 H2O + 8 Ferricytochrome c <=> 2 Sulfate + 8 Ferrocytochrome c + 10 H+ (R10151). Catalysed by sulfur-oxidizing protein SoxY: DW66_2481.
Salicylate <=> 2,5-Dihydroxybenzoate. Salicylate + NADH + Oxygen + H+ <=> 2,5-Dihydroxybenzoate + NAD+ + H2O (R07709, EC 1.14.13.172). Catalysed by naphthalene 1,2-dioxygenase ferredoxin component: DW66_2865.
Salicylate <=> 2,5-Dihydroxybenzoate. Salicylate + NADPH + Oxygen + H+ <=> 2,5-Dihydroxybenzoate + NADP+ + H2O (R07710, EC 1.14.13.172). Catalysed by naphthalene 1,2-dioxygenase ferredoxin component: DW66_2865.
Acetaldehyde <=> Acetate. Acetaldehyde + NAD+ + H2O <=> Acetate + NADH + H+ (R00710, EC 1.2.1.3). Catalysed by aldehyde dehydrogenase (NAD+): DW66_3459, DW66_3578, DW66_3595.
Acetate <=> Acetyl-CoA. ATP + Acetate + CoA <=> ADP + Acetyl-CoA + Orthophosphate (R00229, EC 6.2.1.13). Catalysed by acetate---CoA ligase (ADP-forming): DW66_3463.
Acetaldehyde <=> Acetate. Acetaldehyde + NADP+ + H2O <=> Acetate + NADPH + H+ (R00711, EC 1.2.1.-). Catalysed by aldehyde dehydrogenase: DW66_0555, DW66_2484.
Glycolate <=> Glyoxylate. Glycolate + NADP+ <=> Glyoxylate + NADPH + H+ (R00465, EC 1.1.1.79). Catalysed by glyoxylate/hydroxypyruvate/2-ketogluconate reductase: DW66_4819.
Glycolate <=> Glyoxylate. Glycolate + Oxygen <=> Glyoxylate + Hydrogen peroxide (R00475, EC 1.1.3.15). Catalysed by glycolate dehydrogenase FAD-linked subunit: DW66_3484; glycolate dehydrogenase FAD-binding subunit: DW66_3485; glycolate dehydrogenase iron-sulfur subunit: DW66_3486.
Glycolate <=> Glyoxylate. Glycolate + Acceptor <=> Glyoxylate + Reduced acceptor (R00476, EC 1.1.99.14). Catalysed by glycolate dehydrogenase FAD-linked subunit: DW66_3484; glycolate dehydrogenase FAD-binding subunit: DW66_3485; glycolate dehydrogenase iron-sulfur subunit: DW66_3486.
Glycolate <=> Glyoxylate. Glycolate + NAD+ <=> Glyoxylate + NADH + H+ (R00717, EC 1.1.1.29). Catalysed by glycerate dehydrogenase: DW66_0781.
Succinate <=> Succinyl-CoA. Succinyl-CoA + Acetate <=> Acetyl-CoA + Succinate (R10343, EC 2.8.3.18). Catalysed by succinyl-CoA:acetate CoA-transferase: DW66_0131.
Fumarate + Acetoacetate <=> 4-Fumarylacetoacetate. Acetoacetate + Fumarate <=> 4-Fumarylacetoacetate + H2O (R01364, EC 3.7.1.2). Catalysed by fumarylacetoacetase: DW66_4836.
(S)-Malate <=> Glyoxylate. (S)-Malate + CoA <=> Acetyl-CoA + H2O + Glyoxylate (R00472, EC 2.3.3.9). Catalysed by malate synthase: DW66_0366, DW66_3488.
Pyruvate <=> Phosphoenolpyruvate. ATP + Pyruvate <=> ADP + Phosphoenolpyruvate (R00200, EC 2.7.1.40). Catalysed by pyruvate kinase: DW66_4133, DW66_4681.
Phosphonoacetaldehyde <=> Acetaldehyde. Phosphonoacetaldehyde + H2O <=> Acetaldehyde + Orthophosphate (R00747, EC 3.11.1.1). Catalysed by phosphonoacetaldehyde hydrolase: DW66_2067.
Pyruvate <=> Acetyl-CoA. Pyruvate + CoA + NAD+ <=> Acetyl-CoA + CO2 + NADH + H+ (R00209, EC 1.2.1.104). Catalysed by pyruvate dehydrogenase E1 component: DW66_0346; dihydrolipoyl dehydrogenase: DW66_4031, DW66_4241, DW66_5788; pyruvate dehydrogenase E2 component (dihydrolipoyllysine-residue acetyltransferase): DW66_0345, DW66_0568.
Succinate semialdehyde <=> Succinate. Succinate semialdehyde + NAD+ + H2O <=> Succinate + NADH + H+ (R00713, EC 1.2.1.16, 1.2.1.24). Catalysed by succinate-semialdehyde dehydrogenase / glutarate-semialdehyde dehydrogenase: DW66_0214; succinate-semialdehyde dehydrogenase: DW66_3034.
Succinate semialdehyde <=> Succinate. Succinate semialdehyde + NADP+ + H2O <=> Succinate + NADPH + H+ (R00714, EC 1.2.1.16, 1.2.1.79). Catalysed by succinate-semialdehyde dehydrogenase / glutarate-semialdehyde dehydrogenase: DW66_0214; succinate-semialdehyde dehydrogenase: DW66_3034.
(S)-3-Hydroxybutanoyl-CoA <=> Acetoacetyl-CoA. (S)-3-Hydroxybutanoyl-CoA + NADP+ <=> Acetoacetyl-CoA + NADPH + H+ (R01976, EC 1.1.1.157). Catalysed by 3-hydroxybutyryl-CoA dehydrogenase: DW66_2947, DW66_3497.
4-Methylcatechol <=> 3-Methyl-cis,cis-hexadienedioate. 4-Methylcatechol + Oxygen <=> 3-Methyl-cis,cis-hexadienedioate (R05299, EC 1.13.11.1). Catalysed by catechol 1,2-dioxygenase: DW66_3019, DW66_3450.
3-Methyl-cis,cis-hexadienedioate <=> 3-Methylmuconolactone (R09229, EC 5.5.1.1). Catalysed by muconate cycloisomerase: DW66_3452.
L-Glutamate <=> L-Glutamine. 2 L-Glutamate + NADP+ <=> L-Glutamine + 2-Oxoglutarate + NADPH + H+ (R00114, EC 1.4.1.13). Catalysed by glutamate synthase (NADPH) large chain: DW66_5313; glutamate synthase (NADPH) small chain: DW66_5312.
L-Glutamate <=> 2-Oxoglutarate. L-Glutamate + NAD+ + H2O <=> 2-Oxoglutarate + Ammonia + NADH + H+ (R00243, EC 1.4.1.2). Catalysed by glutamate dehydrogenase: DW66_1934.
2-Oxoglutarate <=> Succinyl-CoA. 2-Oxoglutarate + CoA + NAD+ <=> Succinyl-CoA + CO2 + NADH + H+ (R08549, EC 1.2.1.105). Catalysed by 2-oxoglutarate dehydrogenase E1 component: DW66_4033; dihydrolipoyl dehydrogenase: DW66_4031, DW66_4241, DW66_5788; 2-oxoglutarate dehydrogenase E2 component (dihydrolipoamide succinyltransferase): DW66_4032.
4-Aminobutanoate <=> Succinate semialdehyde. 4-Aminobutanoate + 2-Oxoglutarate <=> Succinate semialdehyde + L-Glutamate (R01648, EC 2.6.1.19). Catalysed by 5-aminovalerate/4-aminobutyrate aminotransferase: DW66_0215.
L-Glutamate <=> L-Glutamyl-tRNA(Glu). tRNA(Glu) + L-Glutamate + ATP <=> L-Glutamyl-tRNA(Glu) + Diphosphate + AMP (R05578, EC 6.1.1.17). Catalysed by glutamyl-tRNA synthetase: DW66_1853.
L-Glutamyl-tRNA(Glu) <=> (S)-4-Amino-5-oxopentanoate. L-Glutamyl-tRNA(Glu) + NADPH + H+ <=> (S)-4-Amino-5-oxopentanoate + tRNA(Glu) + NADP+ (R04109, EC 1.2.1.70). Catalysed by glutamyl-tRNA reductase: DW66_0751.
(S)-4-Amino-5-oxopentanoate <=> 5-Aminolevulinate. 5-Aminolevulinate <=> (S)-4-Amino-5-oxopentanoate (R02272, EC 5.4.3.8). Catalysed by glutamate-1-semialdehyde 2,1-aminomutase: DW66_5017.
5-Aminolevulinate <=> Porphobilinogen. 2 5-Aminolevulinate <=> Porphobilinogen + 2 H2O (R00036, EC 4.2.1.24). Catalysed by porphobilinogen synthase: DW66_3265.
Porphobilinogen <=> Hydroxymethylbilane. 4 Porphobilinogen + H2O <=> Hydroxymethylbilane + 4 Ammonia (R00084, EC 2.5.1.61). Catalysed by hydroxymethylbilane synthase: DW66_0175.
Hydroxymethylbilane <=> Uroporphyrinogen III. Hydroxymethylbilane <=> Uroporphyrinogen III + H2O (R03165, EC 4.2.1.75). Catalysed by uroporphyrinogen-III synthase: DW66_0176.
Uroporphyrinogen III <=> Precorrin 2. 2 S-Adenosyl-L-methionine + Uroporphyrinogen III <=> 2 S-Adenosyl-L-homocysteine + Precorrin 2 (R03194, EC 2.1.1.107). Catalysed by uroporphyrin-III C-methyltransferase / precorrin-2 dehydrogenase / sirohydrochlorin ferrochelatase: DW66_3855; uroporphyrin-III C-methyltransferase: DW66_1945; uroporphyrin-III C-methyltransferase: DW66_0177.
Precorrin 2 <=> Sirohydrochlorin. Precorrin 2 + NAD+ <=> Sirohydrochlorin + NADH + H+ (R03947, EC 1.3.1.76). Catalysed by uroporphyrin-III C-methyltransferase / precorrin-2 dehydrogenase / sirohydrochlorin ferrochelatase: DW66_3855.
Isocitrate <=> Glyoxylate. Isocitrate <=> Succinate + Glyoxylate (R00479, EC 4.1.3.1). Catalysed by isocitrate/methylisocitrate lyase: DW66_3958.
3-Phospho-D-glycerate <=> 3-Phosphonooxypyruvate. 3-Phospho-D-glycerate + NAD+ <=> 3-Phosphonooxypyruvate + NADH + H+ (R01513, EC 1.1.1.95). Catalysed by D-3-phosphoglycerate dehydrogenase / 2-oxoglutarate reductase: DW66_2034, DW66_5398.
D-Glyceraldehyde 3-phosphate <=> 3-Phospho-D-glycerate. D-Glyceraldehyde 3-phosphate + NADP+ + H2O <=> 3-Phospho-D-glycerate + NADPH + H+ (R01058, EC 1.2.1.9). Catalysed by glyceraldehyde-3-phosphate dehydrogenase (NADP+): DW66_3179.
D-Fructose 6-phosphate <=> D-Erythrose 4-phosphate. D-Fructose 6-phosphate + Orthophosphate <=> Acetyl phosphate + D-Erythrose 4-phosphate + H2O (R00761, EC 4.1.2.22). Catalysed by xylulose-5-phosphate/fructose-6-phosphate phosphoketolase: DW66_2605.
D-Ribose 5-phosphate <=> 5-Phospho-alpha-D-ribose 1-diphosphate. ATP + D-Ribose 5-phosphate <=> AMP + 5-Phospho-alpha-D-ribose 1-diphosphate (R01049, EC 2.7.6.1). Catalysed by ribose-phosphate pyrophosphokinase: DW66_0741, DW66_2614.
N6-Hydroxy-L-lysine <=> N6-Acetyl-N6-hydroxy-L-lysine. Acetyl-CoA + N6-Hydroxy-L-lysine <=> CoA + N6-Acetyl-N6-hydroxy-L-lysine (R03168, EC 2.3.1.102). Catalysed by acetyl CoA:N6-hydroxylysine acetyl transferase: DW66_4076.
L-Serine <=> O-Acetyl-L-serine. L-Serine + Acetyl-CoA <=> O-Acetyl-L-serine + CoA (R00586, EC 2.3.1.30). Catalysed by serine O-acetyltransferase: DW66_0231, DW66_0869, DW66_3049.
Hydrogen sulfide + O-Acetyl-L-serine <=> Acetate + L-Cysteine. O-Acetyl-L-serine + Hydrogen sulfide <=> L-Cysteine + Acetate (R00897, EC 2.5.1.47). Catalysed by cysteine synthase: DW66_4365.
L-Serine <=> 5,10-Methylenetetrahydromethanopterin. L-Serine + 5,6,7,8-Tetrahydromethanopterin <=> 5,10-Methylenetetrahydromethanopterin + Glycine + H2O (R09099, EC 2.1.2.1). Catalysed by glycine hydroxymethyltransferase: DW66_0326, DW66_0675.
2-Phospho-D-glycerate <=> 3-Phospho-D-glycerate (R01518, EC 5.4.2.12). Catalysed by 2,3-bisphosphoglycerate-independent phosphoglycerate mutase: DW66_5293.
6-Phospho-D-gluconate <=> 6-Phospho-2-dehydro-D-gluconate. 6-Phospho-D-gluconate + NAD+ <=> 6-Phospho-2-dehydro-D-gluconate + NADH + H+ (R02032, EC 1.1.1.43). Catalysed by phosphogluconate 2-dehydrogenase: DW66_3112.
6-Phospho-D-gluconate <=> 6-Phospho-2-dehydro-D-gluconate. 6-Phospho-D-gluconate + NADP+ <=> 6-Phospho-2-dehydro-D-gluconate + NADPH + H+ (R02034, EC 1.1.1.43). Catalysed by phosphogluconate 2-dehydrogenase: DW66_3112.
alpha-D-Glucose 6-phosphate <=> beta-D-Fructose 6-phosphate (R02740, EC 5.3.1.9). Catalysed by glucose-6-phosphate isomerase: DW66_4938.
Toluate <=> cis-1,2-Dihydroxy-4-methylcyclohexa-3,5-diene-1-carboxylate. Toluate + Oxygen + NADPH + H+ <=> cis-1,2-Dihydroxy-4-methylcyclohexa-3,5-diene-1-carboxylate + NADP+ (R05291, EC 1.14.12.-). Catalysed by benzoate/toluate 1,2-dioxygenase subunit alpha: DW66_3025; benzoate/toluate 1,2-dioxygenase subunit beta: DW66_3024; benzoate/toluate 1,2-dioxygenase reductase component: DW66_3023.
cis-1,2-Dihydroxy-4-methylcyclohexa-3,5-diene-1-carboxylate <=> 4-Methylcatechol. cis-1,2-Dihydroxy-4-methylcyclohexa-3,5-diene-1-carboxylate + NADP+ <=> 4-Methylcatechol + CO2 + NADPH + H+ (R05293, EC 1.3.1.67). Catalysed by dihydroxycyclohexadiene carboxylate dehydrogenase: DW66_3021.
Homogentisate <=> 4-Maleylacetoacetate. Homogentisate + Oxygen <=> 4-Maleylacetoacetate (R02519, EC 1.13.11.5). Catalysed by homogentisate 1,2-dioxygenase: DW66_4837.
4-Maleylacetoacetate <=> 4-Fumarylacetoacetate (R03181, EC 5.2.1.2). Catalysed by maleylacetoacetate isomerase: DW66_4835.
Benzene-1,2,4-triol <=> 2-Maleylacetate. Benzene-1,2,4-triol + Oxygen <=> 2-Maleylacetate (R03891, EC 1.13.11.37). Catalysed by hydroxyquinol 1,2-dioxygenase: DW66_3576, DW66_3593.
Benzene-1,2,4-triol <=> 3-Hydroxy-cis,cis-muconate. Benzene-1,2,4-triol + Oxygen <=> 3-Hydroxy-cis,cis-muconate (R04061, EC 1.13.11.37). Catalysed by hydroxyquinol 1,2-dioxygenase: DW66_3576, DW66_3593.
4-Hydroxybenzoate <=> Phenol. 4-Hydroxybenzoate <=> Phenol + CO2 (R01238, EC 4.1.1.61). Catalysed by flavin prenyltransferase: DW66_0560.
3,4-Dihydroxybenzoate <=> 3-Carboxy-cis,cis-muconate. 3,4-Dihydroxybenzoate + Oxygen <=> 3-Carboxy-cis,cis-muconate (R01631, EC 1.13.11.3). Catalysed by protocatechuate 3,4-dioxygenase, alpha subunit: DW66_4877; protocatechuate 3,4-dioxygenase, beta subunit: DW66_4878.
Formate <=> CO2. Formate + NAD+ <=> H+ + CO2 + NADH (R00519, EC 1.17.1.9). Catalysed by formate dehydrogenase major subunit: DW66_2043; formate dehydrogenase iron-sulfur subunit: DW66_0500, DW66_2042; formate dehydrogenase subunit delta: DW66_2044; formate dehydrogenase subunit gamma: DW66_0501, DW66_2041.
p-Benzoquinone <=> Hydroquinone. p-Benzoquinone + NADPH + H+ <=> Hydroquinone + NADP+ (R05244, EC 1.6.5.6). Catalysed by p-benzoquinone reductase (NADPH): DW66_3573.
p-Benzoquinone <=> 4-Nitrophenol. p-Benzoquinone + Nitrite + NADP+ + H2O <=> 4-Nitrophenol + Oxygen + NADPH + H+ (R05258, EC 1.14.13.167). Catalysed by 4-nitrocatechol/4-nitrophenol 4-monooxygenase: DW66_3565, DW66_3572.
4-Hydroxybenzoate <=> 3,4-Dihydroxybenzoate. 4-Hydroxybenzoate + Oxygen + NADPH + H+ <=> 3,4-Dihydroxybenzoate + NADP+ + H2O (R01298, EC 1.14.13.2). Catalysed by p-hydroxybenzoate 3-monooxygenase: DW66_3298.
4-Hydroxybenzoate <=> 4-Hydroxybenzoyl-CoA. 4-Hydroxybenzoyl-CoA + H2O <=> 4-Hydroxybenzoate + CoA (R01301, EC 3.1.2.23). Catalysed by 4-hydroxybenzoyl-CoA thioesterase: DW66_4438.
Benzoate <=> (1R,6S)-1,6-Dihydroxycyclohexa-2,4-diene-1-carboxylate. Benzoate + NADPH + H+ + Oxygen <=> (1R,6S)-1,6-Dihydroxycyclohexa-2,4-diene-1-carboxylate + NADP+ (R05622, EC 1.14.12.10). Catalysed by benzoate/toluate 1,2-dioxygenase subunit alpha: DW66_3025; benzoate/toluate 1,2-dioxygenase subunit beta: DW66_3024; benzoate/toluate 1,2-dioxygenase reductase component: DW66_3023.
Methylamine <=> Formaldehyde. Methylamine + H2O + 2 Amicyanin <=> Formaldehyde + Ammonia + 2 Reduced amicyanin + 2 H+ (R00606, EC 1.4.9.1). Catalysed by quinohemoprotein amine dehydrogenase: DW66_3200.
Formaldehyde <=> Formate. Formaldehyde + NAD+ + H2O <=> Formate + NADH + H+ (R00604, EC 1.2.1.46). Catalysed by glutathione-independent formaldehyde dehydrogenase: DW66_0333.
S-(Hydroxymethyl)glutathione <=> S-Formylglutathione. S-(Hydroxymethyl)glutathione + NAD+ <=> S-Formylglutathione + NADH + H+ (R06983, EC 1.1.1.284). Catalysed by S-(hydroxymethyl)glutathione dehydrogenase / alcohol dehydrogenase: DW66_1161, DW66_1495.
S-Formylglutathione <=> Formate. S-Formylglutathione + H2O <=> Formate + Glutathione (R00527, EC 3.1.2.12). Catalysed by S-formylglutathione hydrolase: DW66_1162, DW66_1496.
Methylamine <=> N-Methyl-L-glutamate. Methylamine + L-Glutamate <=> Ammonia + N-Methyl-L-glutamate (R01586, EC 2.1.1.21). Catalysed by methylamine---glutamate N-methyltransferase subunit A: DW66_3426; methylamine---glutamate N-methyltransferase subunit B: DW66_3425; methylamine---glutamate N-methyltransferase subunit C: DW66_3424.
D-Gluconic acid <=> 6-Phospho-D-gluconate. ATP + D-Gluconic acid <=> ADP + 6-Phospho-D-gluconate (R01737, EC 2.7.1.12). Catalysed by gluconokinase: DW66_3151.
D-Gluconic acid <=> 2-Keto-D-gluconic acid. D-Gluconic acid + NADP+ <=> 2-Keto-D-gluconic acid + NADPH + H+ (R01739, EC 1.1.1.215). Catalysed by glyoxylate/hydroxypyruvate/2-ketogluconate reductase: DW66_4819.
2-Keto-D-gluconic acid <=> 6-Phospho-2-dehydro-D-gluconate. ATP + 2-Keto-D-gluconic acid <=> ADP + 6-Phospho-2-dehydro-D-gluconate (R02658, EC 2.7.1.13). Catalysed by dehydrogluconokinase: DW66_3114.
D-Gluconic acid <=> 2-Keto-D-gluconic acid. D-Gluconic acid + FAD <=> 2-Keto-D-gluconic acid + FADH2 (R01741, EC 1.1.99.3). Catalysed by gluconate 2-dehydrogenase alpha chain: DW66_3118; gluconate 2-dehydrogenase gamma chain: DW66_3119; gluconate 2-dehydrogenase (acceptor) , cytochrome c subunit: DW66_3117, DW66_3382.
L-Aspartate 4-semialdehyde <=> (2S,4S)-4-Hydroxy-2,3,4,5-tetrahydrodipicolinate. L-Aspartate 4-semialdehyde + Pyruvate <=> (2S,4S)-4-Hydroxy-2,3,4,5-tetrahydrodipicolinate + H2O (R10147, EC 4.3.3.7). Catalysed by 4-hydroxy-tetrahydrodipicolinate synthase: DW66_1916, DW66_2432, DW66_4419.
5-Hydroxyectoine <=> (2S,3S)-2-Acetamido-3-hydroxy-4-aminobutyrate. 5-Hydroxyectoine + H2O <=> (2S,3S)-2-Acetamido-3-hydroxy-4-aminobutyrate (R13638, EC 3.5.4.44). Catalysed by ectoine hydrolase: DW66_0726, DW66_1185.
(2S,3S)-2-Acetamido-3-hydroxy-4-aminobutyrate <=> 4-Amino-L-allothreonine. (2S,3S)-2-Acetamido-3-hydroxy-4-aminobutyrate + H2O <=> 4-Amino-L-allothreonine + Acetate (R13639, EC 3.5.1.125). Catalysed by N2-acetyl-L-2,4-diaminobutanoate deacetylase: DW66_0727, DW66_1176.
3-Hydroxypimeloyl-CoA <=> 3-Oxopimeloyl-CoA. 3-Hydroxypimeloyl-CoA + NAD+ <=> 3-Oxopimeloyl-CoA + NADH + H+ (R05305, EC 1.1.1.35). Catalysed by 3-hydroxyacyl-CoA dehydrogenase / enoyl-CoA hydratase / 3-hydroxybutyryl-CoA epimerase / enoyl-CoA isomerase: DW66_1992.
3-Oxopimeloyl-CoA <=> Glutaryl-CoA. 3-Oxopimeloyl-CoA + CoA <=> Glutaryl-CoA + Acetyl-CoA (R05586, EC 2.3.1.16). Catalysed by acetyl-CoA acyltransferase: DW66_1993.
Xanthine <=> Urate. Xanthine + NAD+ + H2O <=> Urate + NADH + H+ (R02103, EC 1.17.1.4). Catalysed by xanthine dehydrogenase small subunit: DW66_4109; xanthine dehydrogenase large subunit: DW66_4110.
5-Hydroxyisourate <=> 5-Hydroxy-2-oxo-4-ureido-2,5-dihydro-1H-imidazole-5-carboxylate. 5-Hydroxyisourate + H2O <=> 5-Hydroxy-2-oxo-4-ureido-2,5-dihydro-1H-imidazole-5-carboxylate (R06601, EC 3.5.2.17). Catalysed by 5-hydroxyisourate hydrolase: DW66_4117.
(S)-Allantoin <=> Allantoate. (S)-Allantoin + H2O <=> Allantoate (R02425, EC 3.5.2.5). Catalysed by allantoinase: DW66_2030, DW66_4118.
Urea <=> HCO3- + Ammonia. Urea + 2 H2O <=> HCO3- + 2 Ammonia (R13420, EC 3.5.1.5). Catalysed by urease subunit alpha: DW66_2773; urease subunit beta: DW66_2772; urease subunit gamma: DW66_2771.
Ammonia <=> L-Glutamine. ATP + L-Glutamate + Ammonia <=> ADP + Orthophosphate + L-Glutamine (R00253, EC 6.3.1.2). Catalysed by glutamine synthetase: DW66_2451, DW66_3037, DW66_3427, DW66_4331, DW66_5283, DW66_5429, DW66_5430, DW66_5718.
(S)-Ureidoglycine <=> (S)-Ureidoglycolate. (S)-Ureidoglycine + H2O <=> (S)-Ureidoglycolate + Ammonia (R05554, EC 3.5.3.26). Catalysed by (S)-ureidoglycine aminohydrolase: DW66_3293.
(S)-Allantoin <=> (R)(-)-Allantoin (R03925, EC 5.1.99.3). Catalysed by allantoin racemase: DW66_4141.
Acrylic acid <=> Propenoyl-CoA. Acetyl-CoA + Acrylic acid <=> Acetate + Propenoyl-CoA (R05509, EC 2.8.3.12). Catalysed by glutaconate CoA-transferase, subunit A: DW66_4666; glutaconate CoA-transferase, subunit B: DW66_4665.
Acrylic acid <=> Acrylamide. Acrylic acid + Ammonia <=> Acrylamide + H2O (R05551, EC 3.5.1.4). Catalysed by amidase: DW66_3077, DW66_3249.
3'-Phosphoadenylyl sulfate <=> Adenylyl sulfate. 3'-Phosphoadenylyl sulfate + H2O <=> Adenylyl sulfate + Orthophosphate (R00508, EC 3.1.3.7). Catalysed by 3'(2'), 5'-bisphosphate nucleotidase: DW66_0265.
O-Succinyl-L-homoserine + Hydrogen sulfide <=> L-Homocysteine + Succinate (R01288, EC 2.5.1.48, 2.5.1.-). Catalysed by cystathionine gamma-synthase: DW66_0666; O-succinylhomoserine sulfhydrylase: DW66_1877, DW66_4168.
Hydrogen sulfide <=> Polysulfide. n Hydrogen sulfide + n Quinone <=> Polysulfide + n Hydroquinone (R10152, EC 1.8.5.4). Catalysed by sulfide:quinone oxidoreductase: DW66_0028.
3-Oxoadipate <=> 2-Maleylacetate. 3-Oxoadipate + NAD+ <=> 2-Maleylacetate + NADH + H+ (R02988, EC 1.3.1.32). Catalysed by maleylacetate reductase: DW66_3577, DW66_3594.
3-Oxoadipate <=> 2-Maleylacetate. 3-Oxoadipate + NADP+ <=> 2-Maleylacetate + NADPH + H+ (R02989, EC 1.3.1.32). Catalysed by maleylacetate reductase: DW66_3577, DW66_3594.

The pathway described above: Microbial metabolism in diverse environments - Pseudomonas putida DLL-E4
KEGG pathway ppud01120
